One subsystem of KBase model GCF_000022725.1, a genome-scale metabolic model of Bartonella grahamii as4aup: 9 reactions and 8 genes.
The model file names no subsystems; reactions are grouped by the subsystem or pathway that their identifiers have in BiGG, VMH, KEGG or MetaCyc, so a group may be only a fragment of its pathway.

- L-Argininosuccinate <=> L-Arginine + Fumarate in the cytosol. 2-(Nomega-L-arginino)succinate arginine-lyase (fumarate-forming) (EC 4.3.2.1), encoded by BGR_RS09600. KEGG R01086.
- L-Glutamine + D-fructose-6-phosphate <=> L-Glutamate + D-Glucosamine phosphate in the cytosol. L-glutamine:D-fructose-6-phosphate isomerase (deaminating) (EC 2.6.1.16), encoded by BGR_RS05840. KEGG R00768.
- H2O + NAD + L-Glutamate <=> NADH + NH3 + 2-Oxoglutarate + H+ in the cytosol. L-Glutamate:NAD+ oxidoreductase (deaminating) (EC 1.4.1.2, 1.4.1.3, 1.4.1.4), encoded by BGR_RS09540. KEGG R00243.
- 2-Oxoglutarate + L-Aspartate <=> L-Glutamate + Oxaloacetate in the cytosol. L-Aspartate:2-oxoglutarate aminotransferase (EC 2.6.1.1), encoded by BGR_RS02685. KEGG R00355.
- ATP + NH3 + L-Glutamate => ADP + Phosphate + L-Glutamine + H+ in the cytosol. L-Glutamate:ammonia ligase (ADP-forming) (EC 6.3.1.2), encoded by BGR_RS05975. KEGG R00253.
- H2O + L-Glutamine => NH3 + L-Glutamate in the cytosol. L-Glutamine amidohydrolase (EC 3.5.1.2, 3.5.1.38, 6.3.5.4), encoded by BGR_RS03510. KEGG R00256.
- H2O + ATP + L-Aspartate + L-Glutamine => PPi + AMP + L-Glutamate + 2 H+ + L-Asparagine in the cytosol. L-aspartate:L-glutamine amido-ligase (AMP-forming) (EC 6.3.5.4), no gene assigned. KEGG R00578.
- H2O + L-Asparagine => NH3 + L-Aspartate in the cytosol. L-Asparagine amidohydrolase (EC 3.5.1.1, 3.5.1.38), encoded by BGR_RS01075. KEGG R00485.
- ATP + L-Aspartate + Citrulline <=> PPi + AMP + 2 H+ + L-Argininosuccinate in the cytosol. L-Citrulline:L-aspartate ligase (AMP-forming) (EC 6.3.4.5), encoded by BGR_RS00110. KEGG R01954.

Genes: BGR_RS09600, BGR_RS05840, BGR_RS09540, BGR_RS05975, BGR_RS03510, BGR_RS02685, BGR_RS00110, BGR_RS01075

Subsystem: Alanine, aspartate and glutamate metabolism